Cardiolipin Biosynthesis CL(18:2(9Z,12Z)/16:1(9Z)/18:2(9Z,12Z)/16:1(9Z)) (SMP0071186, PW072202)

Organism: Mus musculus
Category: Metabolic

Summary
Cardiolipin (CL) is an important component of the inner mitochondrial membrane where it constitutes about 20% of the total lipid composition. It is essential for the optimal function of numerous enzymes that are involved in mitochondrial energy metabolism (Wikipedia). Cardiolipin biosynthesis occurs mainly in the mitochondria, but there also exists an alternative synthesis route for CDP-diacylglycerol that takes place in the endoplasmic reticulum. This second route may supplement this pathway. All membrane-localized enzymes are coloured dark green in the image. First, dihydroxyacetone phosphate (or glycerone phosphate) from glycolysis is used by the cytosolic enzyme glycerol-3-phosphate dehydrogenase [NAD(+)] to synthesize sn-glycerol 3-phosphate. Second, the mitochondrial outer membrane enzyme glycerol-3-phosphate acyltransferase esterifies an acyl-group to the sn-1 position of sn-glycerol 3-phosphate to form 1-acyl-sn-glycerol 3-phosphate (lysophosphatidic acid or LPA). Third, the enzyme 1-acyl-sn-glycerol-3-phosphate acyltransferase converts LPA into phosphatidic acid (PA or 1,2-diacyl-sn-glycerol 3-phosphate) by esterifying an acyl-group to the sn-2 position of the glycerol backbone. PA is then transferred to the inner mitochondrial membrane to continue cardiolipin synthesis. Fourth, magnesium-dependent phosphatidate cytidylyltransferase catalyzes the conversion of PA into CDP-diacylglycerol. Fifth, CDP-diacylglycerol--glycerol-3-phosphate 3-phosphatidyltransferase synthesizes phosphatidylglycerophosphate (PGP). Sixth, phosphatidylglycerophosphatase and protein-tyrosine phosphatase dephosphorylates PGP to form phosphatidylglycerol (PG). Last, cardiolipin synthase catalyzes the synthesis of cardiolipin by transferring a phosphatidyl group from a second CDP-diacylglycerol to PG. It requires a divalent metal cation cofactor.

Proteins
Glycerol-3-phosphate acyltransferase 1, mitochondrial (Gpam, Q61586); Phosphatidylglycerophosphatase and protein-tyrosine phosphatase 1 (Ptpmt1, Q66GT5); CDP-diacylglycerol--glycerol-3-phosphate 3-phosphatidyltransferase, mitochondrial (Pgs1, Q8BHF7); Phosphatidate cytidylyltransferase 2 (Cds2, Q99L43); 1-acyl-sn-glycerol-3-phosphate acyltransferase epsilon (Agpat5, Q9D1E8); Cardiolipin synthase (CMP-forming) (Crls1, Q80ZM8); Glycerol-3-phosphate dehydrogenase [NAD(+)], cytoplasmic (Gpd1, P13707)

Metabolites
CDP-DG(18:2(9Z,12Z)/16:1(9Z)); CL(18:2(9Z,12Z)/16:1(9Z)/18:2(9Z,12Z)/16:1(9Z)); Coenzyme A; Cytidine monophosphate; Cytidine triphosphate; Dihydroxyacetone phosphate; Glycerol 3-phosphate; Hydrogen Ion; LPA(18:2(9Z,12Z)/0:0); Linoleoyl-CoA; NAD; NADH; PA(18:2(9Z,12Z)/16:1(9Z)); PG(18:2(9Z,12Z)/16:1(9Z)); PGP(18:2(9Z,12Z)/16:1(9Z)); Palmitoleyl-CoA; Phosphate; Pyrophosphate; Water

Steps
1. NADH + Dihydroxyacetone phosphate + Hydrogen Ion => NAD + Glycerol 3-phosphate; catalyst: Glycerol-3-phosphate dehydrogenase [NAD(+)], cytoplasmic (Gpd1)
2. Linoleoyl-CoA + Glycerol 3-phosphate => Coenzyme A + LPA(18:2(9Z,12Z)/0:0); catalyst: Glycerol-3-phosphate acyltransferase 1, mitochondrial (Gpam)
3. LPA(18:2(9Z,12Z)/0:0) + Palmitoleyl-CoA => Coenzyme A + PA(18:2(9Z,12Z)/16:1(9Z)); catalyst: 1-acyl-sn-glycerol-3-phosphate acyltransferase epsilon (Agpat5)
4. Transport: PA(18:2(9Z,12Z)/16:1(9Z)) [Mitochondrial Outer Membrane] => PA(18:2(9Z,12Z)/16:1(9Z)) [Mitochondrial Inner Membrane]
5. Cytidine triphosphate + PA(18:2(9Z,12Z)/16:1(9Z)) => CDP-DG(18:2(9Z,12Z)/16:1(9Z)) + Pyrophosphate; catalyst: Phosphatidate cytidylyltransferase 2 (Cds2); EC 2.7.7.41
6. CDP-DG(18:2(9Z,12Z)/16:1(9Z)) + Glycerol 3-phosphate => Cytidine monophosphate + PGP(18:2(9Z,12Z)/16:1(9Z)); catalyst: CDP-diacylglycerol--glycerol-3-phosphate 3-phosphatidyltransferase, mitochondrial (Pgs1); EC 2.7.8.5
7. Water + PGP(18:2(9Z,12Z)/16:1(9Z)) => PG(18:2(9Z,12Z)/16:1(9Z)) + Phosphate; catalyst: Phosphatidylglycerophosphatase and protein-tyrosine phosphatase 1 (Ptpmt1)
8. PG(18:2(9Z,12Z)/16:1(9Z)) + CDP-DG(18:2(9Z,12Z)/16:1(9Z)) => Cytidine monophosphate + CL(18:2(9Z,12Z)/16:1(9Z)/18:2(9Z,12Z)/16:1(9Z)); catalyst: Cardiolipin synthase (CMP-forming) (Crls1)

Linked pathways
Glycolysis via Dihydroxyacetone phosphate